AGORA2 Escherichia coli DEC1C: Drug metabolism
Organism: Escherichia coli DEC1C
182 reactions and 4 genes.

reaction | equation | compartment | EC | gene rule | PMID
1-hydroxy S-ibuprofen beta-glucuronidase | 1-hydroxy S-ibuprofen-glucuronide + Water -> 1-hydroxy S-ibuprofen + D-glucuronate + proton | cytosol | - | 868135.3.1934_56.peg | -
1-OH-midazolam-glucuronide beta-glucuronidase | 1-OH-midazolam-glucuronide + Water -> 1-OH-midazolam + D-glucuronate | cytosol | - | 868135.3.1934_56.peg | -
2-hydroxy-atorvastatin-acyl-glucuronide beta-glucuronidase | 2-hydroxy-atorvastatin-acyl-glucuronide + Water -> 2-hydroxy-atorvastatin-acid / ortho-hydroxy-atorvastatin acid + D-glucuronate + proton | cytosol | - | 868135.3.1934_56.peg | -
2-hydroxy-atorvastatin-lactone-glucuronide beta-glucuronidase | 2-hydroxy-atorvastatin-lactone-glucuronide + Water -> 2-hydroxy-atorvastatin-lactone / ortho-hydroxy-atorvastatin lactone + D-glucuronate | cytosol | - | 868135.3.1934_56.peg | -
2-hydroxy-S-ibuprofen beta-glucuronidase | 2-hydroxy S-ibuprofen-glucuronide + Water -> 2-hydroxy-S-ibuprofen + D-glucuronate + proton | cytosol | - | 868135.3.1934_56.peg | -
2-Hydroxy Carbamazepine Glucuronide beta-glucuronidase | 2-Hydroxy Carbamazepine Glucuronide + Water -> 2-Hydroxycarbamazepine + D-glucuronate | cytosol | - | 868135.3.1934_56.peg | -
2-Hydroxymetronidazole Glucuronide beta-glucuronidase | 2-Hydroxymetronidazole Glucuronide + Water -> 2-Hydroxymetronidazole + D-glucuronate | cytosol | - | 868135.3.1934_56.peg | -
3-hydroxy S-ibuprofen beta-glucuronidase | 3-hydroxy S-ibuprofen-glucuronide + Water -> 3-hydroxy S-ibuprofen + D-glucuronate + proton | cytosol | - | 868135.3.1934_56.peg | -
3-Hydroxy Carbamazepine Glucuronide beta-glucuronidase | 3-Hydroxy Carbamazepine Glucuronide + Water -> 3-Hydroxycarbamazepine + D-glucuronate | cytosol | - | 868135.3.1934_56.peg | -
3-Hydroxydesloratadine Glucuronide beta-glucuronidase | 3-Hydroxydesloratadine Glucuronide + Water -> 3-Hydroxydesloratadine + D-glucuronate | cytosol | - | 868135.3.1934_56.peg | -
3-Hydroxy N-Desethylamiodarone Glucuronide (3-Hydroxy_MDEA_Glc) (M15) beta-glucuronidase | 3-Hydroxy N-Desethylamiodarone Glucuronide (3-Hydroxy_MDEA_Glc) (M15) + Water -> 3-Hydroxy N-Desethylamiodarone (3-Hydroxy_MDEA) (M8) + D-glucuronate | cytosol | - | 868135.3.1934_56.peg | -
3-Hydroxymorphinan O-Glucuronide beta-glucuronidase | 3-Hydroxymorphinan O-Glucuronide + Water -> 3-Hydroxymorphinan + D-glucuronate | cytosol | - | 868135.3.1934_56.peg | -
4-Dehydroxytempol 1-O-Glucuronide beta-glucuronidase | 4-Dehydroxytempol 1-O-Glucuronide + Water -> 4-Dehydroxytempol + D-glucuronate + proton | cytosol | - | 868135.3.1934_56.peg | -
4-OH-midazolam-glucuronide beta-glucuronidase | 4-OH-midazolam-glucuronide + Water -> 4-OH-midazolam + D-glucuronate | cytosol | - | 868135.3.1934_56.peg | -
4-Hydroxydiclofenac Glucuronide beta-glucuronidase | 4-Hydroxydiclofenac Glucuronide + Water -> 4-Hydroxydiclofenac + D-glucuronate + proton | cytosol | - | 868135.3.1934_56.peg | -
4-Hydroxybenzyl Ketoprofen Glucuronide beta-glucuronidase | 4-Hydroxybenzyl Ketoprofen Glucuronide + Water -> 4-Hydroxybenzyl Ketoprofen + D-glucuronate + proton | cytosol | - | 868135.3.1934_56.peg | -
4-Hydroxy Levamisole Glucuronide beta-glucuronidase | 4-Hydroxy Levamisole Glucuronide + Water -> 4-Hydroxy Levamisole (M1) + D-glucuronate | cytosol | - | 868135.3.1934_56.peg | -
4-Hydroxymethamphetamine Glucuronide beta-glucuronidase | 4-Hydroxymethamphetamine Glucuronide + Water -> 4-Hydroxymethamphetamine + D-glucuronate + proton | cytosol | - | 868135.3.1934_56.peg | -
4-Hydroxypropranolol Glucuronide beta-glucuronidase | 4-Hydroxypropranolol Glucuronide + Water -> 4-Hydroxypropanolol + D-glucuronate | cytosol | - | 868135.3.1934_56.peg | -
4-Hydroxy Triazolam Glucuronide beta-glucuronidase | 4-Hydroxy Triazolam Glucuronide + Water -> 4-Hydroxytriazolam + D-glucuronate | cytosol | - | 868135.3.1934_56.peg | -
4-Hydroxyvoriconazole Glucuronide beta-glucuronidase | 4-Hydroxyvoriconazole Glucuronide + Water -> 4-Hydroxyvoriconazole + D-glucuronate + proton | cytosol | - | 868135.3.1934_56.peg | -
Dihydrouracil Dehydrogenase (NADP) (5,6-dihydro-fluorouracil) | 5,6-Dihydro-5-fluorouracil + Nicotinamide adenine dinucleotide phosphate <-> 5-Fluorouracil + proton + Nicotinamide adenine dinucleotide phosphate - reduced | cytosol | - | 868135.3.2773_36.peg | -
5-hydroxy-fluvastatin-glucuronide beta-glucuronidase | 5-hydroxy-fluvastatin-glucuronide + Water -> 5-hydroxy-fluvastatin + D-glucuronate | cytosol | - | 868135.3.1934_56.peg | -
5-Hydroxy-Sulfapyridine-O-Glucuronide beta-glucuronidase | 5-Hydroxy-Sulfapyridine-O-Glucuronide + Water -> 5-Hydroxy-Sulfapyridine + D-glucuronate + proton | cytosol | - | 868135.3.1934_56.peg | -
6-beta-OH-gliclazide-glucuronide beta-glucuronidase | 6-beta-OH-gliclazide-glucuronide + Water -> 6-beta-OH-gliclazide + D-glucuronate | cytosol | - | 868135.3.1934_56.peg | -
6-hydroxy-fluvastatin-glucuronide beta-glucuronidase | 6-hydroxy-fluvastatin-glucuronide + Water -> 6-hydroxy-fluvastatin + D-glucuronate | cytosol | - | 868135.3.1934_56.peg | -
7-beta-OH-gliclazide beta-glucuronidase | 7-beta-OH-gliclazide-glucuronide + Water -> 7-beta-OH-gliclazide + D-glucuronate | cytosol | - | 868135.3.1934_56.peg | -
7-hydroxy-Efavirenz Glucuronide beta-glucuronidase | 7-hydroxy-Efavirenz Glucuronide + Water -> 7-hydroxy-Efavirenz + D-glucuronate + proton | cytosol | - | 868135.3.1934_56.peg | -
8 14-Dihydroxyefavirenz Glucuronide beta-glucuronidase | 8,14-Dihydroxyefavirenz Glucuronide + Water -> 8,14-Dihydroxyefavirenz + D-glucuronate + proton | cytosol | - | 868135.3.1934_56.peg | -
8-hydroxy-Efavirenz Glucuronide beta-glucuronidase | 8-hydroxy-Efavirenz Glucuronide + Water -> 8-hydroxy-Efavirenz + D-glucuronate + proton | cytosol | - | 868135.3.1934_56.peg | -
5-aminosalicylic acid acetylation | 5-Aminosalicylic Acid (Mesalamine) + Acetyl-CoA -> N-Acetyl-5-Aminosalicylic Acid + Coenzyme A | cytosol | - | 868135.3.1752_48.peg | -
Acetaminophen glucuronide beta-glucuronidase | Acetaminophen glucuronide + Water -> acetaminophen/ paracetamol + D-glucuronate | cytosol | - | 868135.3.1934_56.peg | -
Acetaminophen Glucuronide beta-glucuronidase | Acetaminophen Glucuronide + Water -> acetaminophen/ paracetamol + D-glucuronate | cytosol | - | 868135.3.1934_56.peg | -
Acetyl 4-Aminobenzoylglycine Glucuronide beta-glucuronidase | Acetyl 4-Aminobenzoylglycine Glucuronide + Water -> Acetyl 4-Aminobenzoylglycine + D-glucuronate | cytosol | - | 868135.3.1934_56.peg | -
Glycerone Phosphate Phosphohydrolase (Fostamatinib), periplasmatic | O2 [periplasm] + R788 (Fostamatinib) [periplasm] -> Carbon dioxide [periplasm] + proton [cytosol] + hydrogenphosphate [cytosol] + R406 [periplasm] | several | - | - | -
4-Hydroxyalprazolam Glucuronide beta-glucuronidase | 4-Hydroxyalprazolam Glucuronide + Water -> 4-Hydroxyalprazolam + D-glucuronate | cytosol | - | 868135.3.1934_56.peg | -
Alpha-Hydroxyalprazolam Glucuronide beta-glucuronidase | Alpha-Hydroxyalprazolam Glucuronide + Water -> Alpha-Hydroxyalprazolam + D-glucuronate | cytosol | - | 868135.3.1934_56.peg | -
Desmethylalfentanil Glucuronide (AM14 Glucuronide) beta-glucuronidase | Desmethylalfentanil Glucuronide (AM14 Glucuronide) + Water -> Desmethylalfentanil (AM14) + D-glucuronate + proton | cytosol | - | 868135.3.1934_56.peg | -
AM1c-glucuronide (cyclosporine) beta-glucuronidase | AM1c-glucuronide (cyclosporine) + Water -> AM1c (cyclosporine) + D-glucuronate | cytosol | - | 868135.3.1934_56.peg | -
N-(4-Hydroxyphenyl)Propanamide Glucuronide (AM5 Glucuronide) beta-glucuronidase | N-(4-Hydroxyphenyl)Propanamide Glucuronide (AM5 Glucuronide) + Water -> N-(4-Hydroxyphenyl)Propanamide (AM5) + D-glucuronate + proton | cytosol | - | 868135.3.1934_56.peg | -
Desmethylnoralfentanil Glucuronide (AM6 Glucuronide) beta-glucuronidase | Desmethylnoralfentanil Glucuronide (AM6 Glucuronide) + Water -> Desmethylnoralfentanil (AM6) + D-glucuronate + proton | cytosol | - | 868135.3.1934_56.peg | -
Carboxylamiodarone Glucuronide (M19) beta-glucuronidase | Carboxylamiodarone Glucuronide (M19) + Water -> Carboxylamiodarone (M12) + D-glucuronate + proton | cytosol | - | 868135.3.1934_56.peg | -
Amiodarone Glucuronide (M16) beta-glucuronidase | Amiodarone Glucuronide (M16) + Water -> Amiodarone + D-glucuronate + proton | cytosol | - | 868135.3.1934_56.peg | -
Amantadine M6 Glucuronide beta-glucuronidase | Amantadine M6 Glucuronide + Water -> Oxidation Product Of M3 M6 + D-glucuronate | cytosol | - | 868135.3.1934_56.peg | -
4-Aminobenzoylglycine Glucuronide beta-glucuronidase | 4-Aminobenzoylglycine Glucuronide + Water -> 4-Aminobenzoylglycine + D-glucuronate | cytosol | - | 868135.3.1934_56.peg | -
atorvastatin-acyl-glucuronide / G2 beta-glucuronidase | atorvastatin-acyl-glucuronide / G2 -> atorvastatin-lactone + D-glucuronate | cytosol | - | 868135.3.1934_56.peg | -
atorvastatin-ether-glucuronide -G1 beta-glucuronidase | atorvastatin-ether-glucuronide -G1 + 2 Water -> atorvastatin-acid + 2 D-glucuronate | cytosol | - | 868135.3.1934_56.peg | -
atorvastatin-lactone-ether-glucuronide / G3 beta-glucuronidase | atorvastatin-lactone-ether-glucuronide / G3 + Water -> atorvastatin-lactone + D-glucuronate | cytosol | - | 868135.3.1934_56.peg | -
Bis-(P-Hydroxy-Phenyl)-Pyridyl-2-Methane Glucuronide beta-glucuronidase | Bis-(P-Hydroxy-Phenyl)-Pyridyl-2-Methane Glucuronide + Water -> (Bis-(P-Hydroxyphenyl)-Pyridyl-2-Methane + D-glucuronate + proton | cytosol | - | 868135.3.1934_56.peg | -
BILR M10 beta-glucuronidase | BILR M10 + Water -> BILR 355 + D-glucuronate + proton | cytosol | - | 868135.3.1934_56.peg | -
BILR M12 beta-glucuronidase | BILR M12 + Water -> BILR M7 + D-glucuronate + proton | cytosol | - | 868135.3.1934_56.peg | -
BILR M15 beta-glucuronidase | BILR M15 + Water -> BILR M14 + D-glucuronate + proton | cytosol | - | 868135.3.1934_56.peg | -
BILR M16 beta-glucuronidase | BILR M16 + Water -> BILR 355 + D-glucuronate + proton | cytosol | - | 868135.3.1934_56.peg | -
Bosentan Glucuronide beta-glucuronidase | Bosentan Glucuronide + Water -> Bosentan + D-glucuronate + proton | cytosol | - | 868135.3.1934_56.peg | -
Benzoic Acid Glucuronide beta-glucuronidase | Benzoic Acid Glucuronide + Water -> benzoate + D-glucuronate + proton | cytosol | - | 868135.3.1934_56.peg | -
S-carboxy ibuprofen beta-glucuronidase | S-carboxy ibuprofen glucuronide + Water -> S-carboxy ibuprofen + D-glucuronate + proton | cytosol | - | 868135.3.1934_56.peg | -
Carbamazepine Glucuronide beta-glucuronidase | Carbamazepine Glucuronide + Water -> Carbamazepine + D-glucuronate | cytosol | - | 868135.3.1934_56.peg | -
Cytochrome Cbb3 oxidase (Ubiquinol), periplasmatic | 4 proton [cytosol] + 0.5 O2 [cytosol] + Ubiquinol-8 [cytosol] -> Water [cytosol] + 4 proton [periplasm] + Ubiquinone-8 [cytosol] | several | - | - | -
CD6168 Glucuronide beta-glucuronidase | CD6168 Glucuronide + Water -> CD6168 + D-glucuronate + 2 proton | cytosol | - | 868135.3.1934_56.peg | -
Chloramphenicol 3-Glucuronide beta-glucuronidase | Chloramphenicol 3-Glucuronide + Water -> Chloramphenicol + D-glucuronate | cytosol | - | 868135.3.1934_56.peg | -
Carboxycelecoxib Glucuronide beta-glucuronidase | Carboxycelecoxib Glucuronide + Water -> Carboxycelecoxib + D-glucuronate + proton | cytosol | - | 868135.3.1934_56.peg | -
Celecoxib Glucuronide beta-glucuronidase | Celecoxib Glucuronide + Water -> Celecoxib + D-glucuronate | cytosol | - | 868135.3.1934_56.peg | -
Clopidogrel Acyl-Beta-D-Glucuronide beta-glucuronidase | Clopidogrel Acyl-Beta-D-Glucuronide + Water -> Clopidogrel Carboxylic Acid + D-glucuronate | cytosol | - | 868135.3.1934_56.peg | -
cerivastatin-M1-glucuronide beta-glucuronidase | cerivastatin-M1-glucuronide + Water -> cerivastatin-M1 + D-glucuronate | cytosol | - | 868135.3.1934_56.peg | -
cerivastatin-M23-glucuronide beta-glucuronidase | cerivastatin-M23-glucuronide + Water -> cerivastatin-M23 + D-glucuronate | cytosol | - | 868135.3.1934_56.peg | -
Deaminated Amiodarone Glucuronide (M14) beta-glucuronidase | Deaminated Amiodarone Glucuronide (M14) + Water -> Deaminated Amiodarone (M5) + D-glucuronate | cytosol | - | 868135.3.1934_56.peg | -
Diclofenac Acyl Glucuronide beta-glucuronidase | Diclofenac Acyl Glucuronide + Water -> Diclofenac + D-glucuronate + proton | cytosol | - | 868135.3.1934_56.peg | -
Di-N-Desethylamiodarone Glucuronide Conjugate (DDEA_Glc) beta-glucuronidase | Di-N-Desethylamiodarone Glucuronide Conjugate (DDEA_Glc) + Water -> Di-N-Desethylamiodarone (DDEA) + D-glucuronate | cytosol | - | 868135.3.1934_56.peg | -
Desmethylastemozole Glucuronide beta-glucuronidase | Desmethylastemozole Glucuronide + Water -> Desmethylastemizole + D-glucuronate | cytosol | - | 868135.3.1934_56.peg | -
Digoxin 16-Glucuronide beta-glucuronidase | Digoxin 16-Glucuronide + Water -> Digoxin + D-glucuronate + proton | cytosol | - | 868135.3.1934_56.peg | -
Deleobuvir Glucuronide beta-glucuronidase | Deleobuvir Glucuronide + Water -> Deleobuvir + D-glucuronate + 2 proton | cytosol | - | 868135.3.1934_56.peg | -
Donepezil Metabolite M11 beta-glucuronidase | Donepezil Metabolite M11 + Water -> 6-O-Desmethyldonepezil + D-glucuronate | cytosol | - | 868135.3.1934_56.peg | -
Donepezil Metabolite M12 beta-glucuronidase | Donepezil Metabolite M12 + Water -> 5-O-Desmethyl Donepezil + D-glucuronate | cytosol | - | 868135.3.1934_56.peg | -
Donepezil Metabolite M13 beta-glucuronidase | Donepezil Metabolite M13 + Water -> Donepezil Metabolite M9 + D-glucuronate | cytosol | - | 868135.3.1934_56.peg | -
Donepezil Metabolite M14 beta-glucuronidase | Donepezil Metabolite M14 + Water -> Donepezil Metabolite M9 + D-glucuronate | cytosol | - | 868135.3.1934_56.peg | -
Etravarine Dihydroxylated Glucuronide beta-glucuronidase | Etravarine Dihydroxylated Glucuronide + Water -> Etravarine Dihydroxylated (M4, M5, M6) + D-glucuronate + proton | cytosol | - | 868135.3.1934_56.peg | -
Dihydroxyvoriconazole Glucuronide beta-glucuronidase | Dihydroxyvoriconazole Glucuronide + Water -> Dihydroxyvoriconazole + D-glucuronate + proton | cytosol | - | 868135.3.1934_56.peg | -
Dextrorphan O-Glucuronide beta-glucuronidase | Dextrorphan O-Glucuronide + Water -> Dextrorphan + D-glucuronate + proton | cytosol | - | 868135.3.1934_56.peg | -
Efavirenz Glucuronide beta-glucuronidase | Efavirenz Glucuronide + Water -> Efavirenz + D-glucuronate + proton | cytosol | - | 868135.3.1934_56.peg | -
Eltrombopag Glucuronide (M2) beta-glucuronidase | Eltrombopag Glucuronide (M2) + Water -> Eltrombopag + D-glucuronate + proton | cytosol | - | 868135.3.1934_56.peg | -
Eltrombopag M4 (Glucuronide Conjugate) beta-glucuronidase | Eltrombopag M4 (Glucuronide Conjugate) + Water -> D-glucuronate + proton + Sb_Y (Intermediate Of M4) | cytosol | - | 868135.3.1934_56.peg | -
Estradiol-17-glucuronide beta-glucuronidase | 17beta-estradiol 3-glucosiduronic acid + Water -> Estradiol c + D-glucuronate + proton | cytosol | - | 868135.3.1934_56.peg | -
Estriol-16-glucuronide beta-glucuronidase | 16-Glucuronide-estriol + Water -> Estriol c + D-glucuronate + proton | cytosol | - | 868135.3.1934_56.peg | -
Estrone-3-glucuronide beta-glucuronidase | estrone 3-glucosiduronic acid + Water -> Estrone cytosol + D-glucuronate + proton | cytosol | - | 868135.3.1934_56.peg | -
Ezetimibe Glucuronide beta-glucuronidase | Ezetimibe Glucuronide + Water -> Ezetimibe + D-glucuronate | cytosol | - | 868135.3.1934_56.peg | -
Cytosine Deaminase (5-Fluorocytosine) | 5-Fluorocytosine + Water + proton -> 5-Fluorouracil + Ammonium | cytosol | - | 868135.3.473.peg | -
Cytosine Deaminase (5-Fluorocytosine), periplasmatic | 5-Fluorocytosine + Water + proton -> 5-Fluorouracil + Ammonium | periplasm | - | - | -
fluvstatin-glucuronide beta-glucuronidase | fluvstatin-glucuronide + Water -> fluvastatin + D-glucuronate | cytosol | - | 868135.3.1934_56.peg | -
des-isopropyl-dihydro-fluvastatin-tetranor-glucuronide beta-glucuronidase | des-isopropyl-dihydro-fluvastatin-tetranor-glucuronide + Water -> des-isopropyl-dihydro-fluvastatin-tetranor + D-glucuronate | cytosol | - | 868135.3.1934_56.peg | -
Galantamine Glucuronide beta-glucuronidase | Galantamine Glucuronide + Water -> D-glucuronate + Galantamine | cytosol | - | 868135.3.1934_56.peg | -
Gemfibrozil 1-O-Beta-Glucuronide beta-glucuronidase | Gemfibrozil 1-O-Beta-Glucuronide + Water -> D-glucuronate + Gemfibrozil + proton | cytosol | - | 868135.3.1934_56.peg | -
M3 Glucuronide beta-glucuronidase | M3 Glucuronide + Water -> D-glucuronate + Gemfibrozil M3 (Benzoic Acid Metabolite) + proton | cytosol | - | 868135.3.1934_56.peg | -
M2 Glucuronide beta-glucuronidase | M2 Glucuronide + Water -> D-glucuronate + Gemfibrozil M2 (Benzyl Alcohol Metabolite) + proton | cytosol | - | 868135.3.1934_56.peg | -
M1 Glucuronide beta-glucuronidase | M1 Glucuronide + Water -> D-glucuronate + Gemfibrozil M1 (4-Ring Hydroxylated Metabolite) + proton | cytosol | - | 868135.3.1934_56.peg | -
glucuronide-thiomethyl-acetaminophen conjugate beta-glucuronidase | glucuronide-thiomethyl-acetaminophen conjugate + Water -> D-glucuronate + thiomethyl-conjugate-acetaminophen | cytosol | - | 868135.3.1934_56.peg | -
H+/K+ Gastric/Non-Gastric P-ATPase And ABC ATPase, periplasmatic | ATP [cytosol] + Water [cytosol] + potassium [periplasm] -> ADP [cytosol] + proton [periplasm] + potassium [cytosol] + hydrogenphosphate [cytosol] | several | 3.6.3.10, 3.6.3.12 | - | -
Hesperetin 3 7-Diglucuronide beta-glucuronidase | Water + Hesperetin 3,7-Diglucuronide -> D-glucuronate + Hesperetin 7-O-Glucuronide (Aglycone Of Hesperidin) | cytosol | - | 868135.3.1934_56.peg | -
Hesperetin 7-O-Glucuronide (Aglycone Of Hesperidin) beta-glucuronidase | Water + Hesperetin 7-O-Glucuronide (Aglycone Of Hesperidin) -> D-glucuronate + Hesperetin | cytosol | - | 868135.3.1934_56.peg | -
Hesperetin 3 7-Diglucuronide beta-glucuronidase | Water + Hesperetin 3,7-Diglucuronide -> D-glucuronate + Hesperetin 3-O-Glucuronide (Aglycone Of Hesperidin) | cytosol | - | 868135.3.1934_56.peg | -
Hesperetin 3-O-Glucuronide (Aglycone Of Hesperidin) beta-glucuronidase | Water + Hesperetin 3-O-Glucuronide (Aglycone Of Hesperidin) -> D-glucuronate + Hesperetin | cytosol | - | 868135.3.1934_56.peg | -
Hesperetin 3-O-Glucuronide 7-Sulfate beta-glucuronidase | Water + Hesperetin 3-O-Glucuronide 7-Sulfate -> D-glucuronate + proton + Hesperetin 7-O-Sulfate | cytosol | - | 868135.3.1934_56.peg | -
Hesperetin 7-O-Glucuronide 3-Sulfate beta-glucuronidase | Water + Hesperetin 7-O-Glucuronide 3-Sulfate -> D-glucuronate + proton + Hesperetin 3-O-Sulfate | cytosol | - | 868135.3.1934_56.peg | -
ibuprofen acyl glucuronide beta-glucuronidase | Water + ibuprofen acyl glucuronide -> D-glucuronate + proton + ibuprofen-S | cytosol | - | 868135.3.1934_56.peg | -
Indomethacin Glucuronide beta-glucuronidase | Water + Indomethacin Glucuronide -> D-glucuronate + proton + Indomethacin | cytosol | - | 868135.3.1934_56.peg | -
Indanyl Glucuronide M1 beta-glucuronidase | Water + Indanyl Glucuronide M1 -> D-glucuronate + proton + Indinavir | cytosol | - | 868135.3.1934_56.peg | -
5-aminosalicylic acid acetylation | Acetyl-CoA + Isoniazid <-> N-Acetylisoniazid + Coenzyme A | cytosol | - | 868135.3.1752_48.peg | -
Isosorbide 5-Mononitrate 2-Beta-D-Glucuronide beta-glucuronidase | Water + Isosorbide 5-Mononitrate 2-Beta-D-Glucuronide -> D-glucuronate + Isosorbide 5-Mononitrate | cytosol | - | 868135.3.1934_56.peg | -
Ketoprofen Glucuronide beta-glucuronidase | Water + Ketoprofen Glucuronide -> D-glucuronate + proton + Ketoprofen (2-(3-Benzoylphenyl)Propionic Acid) | cytosol | - | 868135.3.1934_56.peg | -
Losartan-N1-glucuronide beta-glucuronidase | Water + Losartan-N1-glucuronide -> D-glucuronate + proton + Losartan | cytosol | - | 868135.3.1934_56.peg | -
Losartan-M4 (glucuronide derivative) beta-glucuronidase | Water + Losartan-M4 (glucuronide derivative) -> D-glucuronate + proton + Losartan-E3174/ losartan-M6 | cytosol | - | 868135.3.1934_56.peg | -
Losartan-N2-glucuronide / Losartan-M7 beta-glucuronidase | Water + Losartan-N2-glucuronide / Losartan-M7 -> D-glucuronate + proton + Losartan | cytosol | - | 868135.3.1934_56.peg | -
Midazolam-glucuronide beta-glucuronidase | Water + Midazolam-Glucuronide -> D-glucuronate + proton + Midazolam | cytosol | - | 868135.3.1934_56.peg | -
Midazolam Glucuronide beta-glucuronidase | Water + Midazolam Glucuronide -> D-glucuronate + Midazolam | cytosol | - | 868135.3.1934_56.peg | -
Misonidazole Glucuronide beta-glucuronidase | Water + Misonidazole Glucuronide -> D-glucuronate + Misonidazole | cytosol | - | 868135.3.1934_56.peg | -
Morphine 3-Glucuronide beta-glucuronidase | Water + Morphine 3-Glucuronide -> D-glucuronate + proton + Morphine | cytosol | - | 868135.3.1934_56.peg | -
Morphine 6-Glucuronide beta-glucuronidase | Water + Morphine 6-Glucuronide -> D-glucuronate + proton + Morphine | cytosol | - | 868135.3.1934_56.peg | -
Metronidazole Beta-D-Glucuronide beta-glucuronidase | Water + Metronidazole Beta-D-Glucuronide -> D-glucuronate + Metronidazole | cytosol | - | 868135.3.1934_56.peg | -
Nisoldipine (M5) Glucuronide beta-glucuronidase | Water + Nisoldipine (M5) Glucuronide -> D-glucuronate + proton + Nisoldipine (M5) | cytosol | - | 868135.3.1934_56.peg | -
Norverapamil Glucuronide beta-glucuronidase | Water + proton + Norverapamil Glucuronide -> D-glucuronate + Norverapamil | cytosol | - | 868135.3.1934_56.peg | -
beta-glucuronidase reaction product export Norverapamil, periplasmatic | Norverapamil [cytosol] -> Norverapamil [periplasm] | several | - | - | -
N-Hydroxylated Phenacetin Glucuronide beta-glucuronidase | N-Hydroxylated Phenacetin Glucuronide + Water -> N-Hydroxylated Phenacetin + D-glucuronate | cytosol | - | 868135.3.1934_56.peg | -
O-Desmethylepigalantamine Glucuronide beta-glucuronidase | Water + O-Desmethylepigalantamine Glucuronide -> D-glucuronate + O-Desmethylepigalantamine | cytosol | - | 868135.3.1934_56.peg | -
O-Desmethylgalantamine Glucuronide beta-glucuronidase | Water + O-Desmethylgalantamine Glucuronide -> D-glucuronate + O-Desmethylgalantamine | cytosol | - | 868135.3.1934_56.peg | -
Etravarine Monohydroxylated Glucuronide (M7) beta-glucuronidase | Water + Etravarine Monohydroxylated Glucuronide (M7) -> D-glucuronate + proton + Etravarine Monohydroxylated (M1, M2, M3) | cytosol | - | 868135.3.1934_56.peg | -
Phenobarbital O-Glucuronide beta-glucuronidase | Water + Phenobarbital O-Glucuronide -> D-glucuronate + P-Hydroxyphenobarbital | cytosol | - | 868135.3.1934_56.peg | -
3-(3-Hydroxyphenyl)Propionate Glucuronide beta-glucuronidase | Water + 3-(3-Hydroxyphenyl)Propionate Glucuronide -> D-glucuronate + p-hydroxyphenylpropionic acid | cytosol | - | 868135.3.1934_56.peg | -
Phenacetin Glucuronide beta-glucuronidase | Water + Phenacetin Glucuronide -> N-Hydroxylated Phenacetin + D-glucuronate | cytosol | - | 868135.3.1934_56.peg | -
Probenecid Acyl Beta-D-Glucuronide beta-glucuronidase | Water + Probenecid Acyl Beta-D-Glucuronide -> D-glucuronate + proton + Probenecid | cytosol | - | 868135.3.1934_56.peg | -
Prontosil Glucuronide beta-glucuronidase | Water + Prontosil Glucuronide -> D-glucuronate + Prontosil | cytosol | - | 868135.3.1934_56.peg | -
Propranolol Glucuronide beta-glucuronidase | Water + Propranolol Glucuronide -> D-glucuronate + Propranolol | cytosol | - | 868135.3.1934_56.peg | -
Paroxetine Mii Glucuronide beta-glucuronidase | Water + Paroxetine Mii Glucuronide -> D-glucuronate + proton + Paroxetine Mii | cytosol | - | 868135.3.1934_56.peg | -
Paroxetine Mi Glucuronide beta-glucuronidase | Water + Paroxetine Mi Glucuronide -> D-glucuronate + proton + Paroxetine Mi | cytosol | - | 868135.3.1934_56.peg | -
pitavastatin-glucuronide beta-glucuronidase | 2 Water + pitavastatin-glucuronide -> 2 D-glucuronate + 2 proton + pitavastatin | cytosol | - | 868135.3.1934_56.peg | -
pravastatin glucuronide beta-glucuronidase | Water + pravastatin glucuronide -> D-glucuronate + pravastatin | cytosol | - | 868135.3.1934_56.peg | -
Lactam N-Glucuronide Of R406 beta-glucuronidase | Water + Lactam N-Glucuronide Of R406 -> D-glucuronate + proton + R406 | cytosol | - | 868135.3.1934_56.peg | -
Glucuronide R529 beta-glucuronidase | Water + Glucuronide R529 -> D-glucuronate + proton + R529 | cytosol | - | 868135.3.1934_56.peg | -
Regorafenib-glucuronide beta-glucuronidase | Water + regorafenib-N-ß-glucuronide -> D-glucuronate + proton + Regorafenib | cytosol | - | 868135.3.1934_56.peg | -
Repaglinide Acyl-Beta-D-Glucuronide beta-glucuronidase | Water + Repaglinide Acyl-Beta-D-Glucuronide -> D-glucuronate + proton + Repaglinide | cytosol | - | 868135.3.1934_56.peg | -
SKF 104557 Carbamyl Glucuronide beta-glucuronidase | Water + SKF 104557 Carbamyl Glucuronide -> Carbon dioxide + D-glucuronate + proton + SKF 104557 (N-Despropyl Ropinirole) | cytosol | - | 868135.3.1934_56.peg | -
SKF 96990 Glucuronide beta-glucuronidase | Water + SKF 96990 Glucuronide -> D-glucuronate + SKF 96990 | cytosol | - | 868135.3.1934_56.peg | -
SKF 89124 Glucuronide beta-glucuronidase | Water + SKF 89124 Glucuronide -> D-glucuronate + Hydroxy Ropinirole | cytosol | - | 868135.3.1934_56.peg | -
rosuvastatin-glucuronide beta-glucuronidase | 2 Water + rosuvastatin-glucuronide -> 2 D-glucuronate + 2 proton + rosuvastatin | cytosol | - | 868135.3.1934_56.peg | -
R-6-Hydroxywarfarin Glucuronate beta-glucuronidase | R-6-Hydroxywarfarin Glucuronate + Water -> R-6-Hydroxywarfarin + D-glucuronate + 2 proton | cytosol | - | 868135.3.1934_56.peg | -
R-7-Hydroxy Warfarin Glucuronate beta-glucuronidase | R-7-Hydroxy Warfarin Glucuronate + Water -> R-7-Hydroxywarfarin + D-glucuronate + 2 proton | cytosol | - | 868135.3.1934_56.peg | -
R-8-Hydroxywarfarin Glucuronate beta-glucuronidase | R-8-Hydroxywarfarin Glucuronate + Water -> R-8-Hydroxywarfarin + D-glucuronate + 2 proton | cytosol | - | 868135.3.1934_56.peg | -
SCH 488128 beta-glucuronidase | Water + SCH 488128 -> Ezetimibe + D-glucuronate | cytosol | - | 868135.3.1934_56.peg | -
SCH 57871 Glucuronide beta-glucuronidase | Water + SCH 57871 Glucuronide -> D-glucuronate + SCH 57871 | cytosol | - | 868135.3.1934_56.peg | -
Selenate reductase (2-demethylmenaquinone), periplasmatic | 2-Demethylmenaquinol 8 [cytosol] + selenate [periplasm] -> 2-Demethylmenaquinone 8 [cytosol] + Water [periplasm] + selenite [periplasm] | several | - | - | -
Selenate reductase (Menaquinol), periplasmatic | Menaquinol 8 [cytosol] + selenate [periplasm] -> Water [periplasm] + Menaquinone 8 [cytosol] + selenite [periplasm] | several | - | - | -
Nw 1689 Acyl Glucuronide beta-glucuronidase | Water + Nw 1689 Acyl Glucuronide -> D-glucuronate + proton + Nw 1689 (N-Dealkylated Safinamide) | cytosol | - | 868135.3.1934_56.peg | -
Sulfathiazole Glucuronide beta-glucuronidase | Water + Sulfathiazole Glucuronide -> D-glucuronate + Sulfathiazole | cytosol | - | 868135.3.1934_56.peg | -
simvastatin-acyl-glucuronide beta-glucuronidase | Water + simvastatin-acyl-glucuronide -> D-glucuronate + proton + simvastatin dihydroxy acid form | cytosol | - | 868135.3.1934_56.peg | -
2-Sulfamoylacetylphenol Glucuronide beta-glucuronidase | Water + 2-Sulfamoylacetylphenol Glucuronide -> D-glucuronate + proton + 2-Sulfamoylacetylphenol | cytosol | - | 868135.3.1934_56.peg | -
SN38 glucuronide beta-glucuronidase | Water + SN38 glucuronide -> D-glucuronate + proton + SN-38 | cytosol | - | 868135.3.1934_56.peg | -
Sulfinpyrazone Glucuronide beta-glucuronidase | Water + Sulfinpyrazone Glucuronide -> D-glucuronate + Sulfinpyrazone | cytosol | - | 868135.3.1934_56.peg | -
Sulfinpyrazone Sulfone Glucuronide beta-glucuronidase | Water + Sulfinpyrazone Sulfone Glucuronide -> D-glucuronate + Sulfinpyrazone Sulfone | cytosol | - | 868135.3.1934_56.peg | -
Sitagliptin M3 (Ether Glucuronide Conjugate Of A Hydroxylated Derivative) beta-glucuronidase | Water + Sitagliptin M3 (Ether Glucuronide Conjugate Of A Hydroxylated Derivative) -> D-glucuronate + Sitagliptin | cytosol | - | 868135.3.1934_56.peg | -
Sitagliptin M4 (N-Carbomyl Glucuronide Conjugate) beta-glucuronidase | Water + proton + Sitagliptin M4 (N-Carbomyl Glucuronide Conjugate) -> Carbon dioxide + D-glucuronate + Sitagliptin | cytosol | - | 868135.3.1934_56.peg | -
S-4-Hydroxywarfarin Glucuronate beta-glucuronidase | S-4-Hydroxywarfarin Glucuronate + Water -> S-4-Hydroxywarfarin + D-glucuronate + 2 proton | cytosol | - | 868135.3.1934_56.peg | -
S-6-Hydroxywarfarin Glucuronate beta-glucuronidase | S-6-Hydroxywarfarin Glucuronate + Water -> S-6-Hydroxywarfarin + D-glucuronate + 2 proton | cytosol | - | 868135.3.1934_56.peg | -
N-(2-Methyl-3-Chlorophenyl)-Anthranilic Acid beta-glucuronidase | Water + N-(2-Methyl-3-Chlorophenyl)-Anthranilic Acid -> D-glucuronate + proton + Tolfenamic Acid | cytosol | - | 868135.3.1934_56.peg | -
Troglitazone Glucuronide beta-glucuronidase | Water + Troglitazone Glucuronide -> D-glucuronate + Troglitazone | cytosol | - | 868135.3.1934_56.peg | -
NAD(P) transhydrogenase, periplasmatic | 2 proton [periplasm] + Nicotinamide adenine dinucleotide - reduced [cytosol] + Nicotinamide adenine dinucleotide phosphate [cytosol] -> 2 proton [cytosol] + Nicotinamide adenine dinucleotide [cytosol] + Nicotinamide adenine dinucleotide phosphate - reduced [cytosol] | several | 1.6.1.1 | - | -
N-(2-Hydroxymethyl-3-Chlorophenyl)-Anthranilic Acid beta-glucuronidase | Water + N-(2-Hydroxymethyl-3-Chlorophenyl)-Anthranilic Acid -> D-glucuronate + proton + Tolfenamic Acid 2 | cytosol | - | 868135.3.1934_56.peg | -
N-(2-Hydroxymethyl-3-Chloro-4-Hydroxyphenyl)-Anthranilic Acid beta-glucuronidase | Water + N-(2-Hydroxymethyl-3-Chloro-4-Hydroxyphenyl)-Anthranilic Acid -> D-glucuronate + proton + Tolfenamic Acid 2A | cytosol | - | 868135.3.1934_56.peg | -
N-(2-Formyl-3-Chlorophenyl) Anthranilic Acid beta-glucuronidase | Water + N-(2-Formyl-3-Chlorophenyl) Anthranilic Acid -> D-glucuronate + proton + Tolfenamic Acid 3 | cytosol | - | 868135.3.1934_56.peg | -
Tolfenamic Acid M4A beta-glucuronidase | Water + Tolfenamic Acid M4A -> D-glucuronate + proton + Tolfenamic Acid 1A | cytosol | - | 868135.3.1934_56.peg | -
N-(2-Methyl-3- Chloro-4-Hydroxyphenyl)-Anthranilic Acid beta-glucuronidase | Water + N-(2-Methyl-3- Chloro-4-Hydroxyphenyl)-Anthranilic Acid -> D-glucuronate + proton + Tolfenamic Acid 1A | cytosol | - | 868135.3.1934_56.peg | -
Tolfenamic Acid M5A beta-glucuronidase | Water + Tolfenamic Acid M5A -> D-glucuronate + Tolfenamic Acid 1B | cytosol | - | 868135.3.1934_56.peg | -
Tolfenamic Acid M5B beta-glucuronidase | Water + Tolfenamic Acid M5B -> D-glucuronate + N-(2-Methyl-3-Chloro-5-Hydroxyphenyl)-Anthranilic Acid | cytosol | - | 868135.3.1934_56.peg | -
N-(2-Methyl-3-Chloro-5-Hydroxyphenyl)-Anthranilic Acid beta-glucuronidase | Water + N-(2-Methyl-3-Chloro-5-Hydroxyphenyl)-Anthranilic Acid -> D-glucuronate + proton + Tolfenamic Acid 1B | cytosol | - | 868135.3.1934_56.peg | -
N-(2-Carboxy-3-Chlorophenyl)-Anthranilic Acid beta-glucuronidase | Water + N-(2-Carboxy-3-Chlorophenyl)-Anthranilic Acid -> D-glucuronate + proton + Tolfenamic Acid 4 | cytosol | - | 868135.3.1934_56.peg | -
N-(2-Methyl-3-Chloro-4-Metoxyphenyl)-Anthranilic Acid beta-glucuronidase | Water + N-(2-Methyl-3-Chloro-4-Metoxyphenyl)-Anthranilic Acid -> D-glucuronate + proton + Tolfenamic Acid 1X | cytosol | - | 868135.3.1934_56.peg | -
Telmisartan Glucuronide beta-glucuronidase | Water + Telmisartan Glucuronide -> D-glucuronate + proton + Telmisartan | cytosol | - | 868135.3.1934_56.peg | -
Tolcapone N-Acetyl Amino Glucuronide beta-glucuronidase | Water + Tolcapone N-Acetyl Amino Glucuronide -> D-glucuronate + Tolcapone N-Acetyl Amino Metabolite | cytosol | - | 868135.3.1934_56.peg | -
Tolcapone Amine Glucuronide beta-glucuronidase | Water + Tolcapone Amine Glucuronide -> D-glucuronate + Tolcapone Amine Derivative | cytosol | - | 868135.3.1934_56.peg | -
Tolcapone 3-Beta-D-Glucuronide beta-glucuronidase | Water + Tolcapone 3-Beta-D-Glucuronide -> D-glucuronate + Tolcapone | cytosol | - | 868135.3.1934_56.peg | -
Tempol 1-O-Glucuronide And 4-O-Glucoside beta-glucuronidase | Water + Tempol 1-O-Glucuronide And 4-O-Glucoside -> D-glucuronate + proton + Tempol 4-O-Glucoside | cytosol | - | 868135.3.1934_56.peg | -
Tempol 4-O-Glucuronide beta-glucuronidase | Water + Tempol 4-O-Glucuronide -> D-glucuronate + proton + Tempol Hydroxylamine | cytosol | - | 868135.3.1934_56.peg | -
thiomethyl-sulphoxide-acetaminophen-glucuronide beta-glucuronidase | Water + thiomethyl-sulphoxide-acetaminophen-glucuronide -> D-glucuronate + thiomethyl-sulphoxide-conjugate-acetaminophen | cytosol | - | 868135.3.1934_56.peg | -
Eltrombopag M3 (Glucuronide Conjugate) beta-glucuronidase | 2 S-Adenosyl-L-homocysteine + Eltrombopag M3 (Glucuronide Conjugate) + 4 proton + 2 Nicotinamide adenine dinucleotide - reduced -> 2 S-Adenosyl-L-methionine + D-glucuronate + 2 Nicotinamide adenine dinucleotide + Sb-611855 (Intermediate Of M3) | cytosol | - | 868135.3.1934_56.peg | -
glucuronide-conjugate of 3-methoxy-acetaminophen beta-glucuronidase | S-Adenosyl-L-methionine + glucuronide-conjugate of 3-methoxy-acetaminophen + Water -> 3-methoxy-acetaminophen + S-Adenosyl-L-homocysteine + D-glucuronate + proton | cytosol | - | 868135.3.1934_56.peg | -

Genes: 868135.3.1934_56.peg, 868135.3.2773_36.peg, 868135.3.1752_48.peg, 868135.3.473.peg